Glycerophospholipid metabolism in Chlamydophila pecorum (strain ATCC VR-628 / E58)
Subsystem of Path2Models BMID000000141644, a genome-scale metabolic model of Chlamydophila pecorum (strain ATCC VR-628 / E58). It holds 11 reactions and 21 genes.
The model assigns no subsystems; reactions are grouped by the KEGG pathway of their KEGG reaction, so a group may be only a fragment of its pathway. Arrows are two-way because the pipeline did not curate directions.

1. sn-Glycerol-3-phosphate:NAD+ 2-oxidoreductase (MNXR2438_i), EC 1.1.1.261, 1.1.1.8, 1.1.1.94
   H(+) + NADH(2-) + glycerone phosphate <-> sn-glycerol 3-phosphate(2-) + NAD(+)  (intracellular)
   Genes: G5S_0187

2. acyl-CoA:sn-glycerol-3-phosphate 1-O-acyltransferase (MNXR6027_i), EC 2.3.1.15
   CoA + 1-acyl-sn-glycerol 3-phosphate <-> acyl-CoA + sn-glycerol 3-phosphate(2-)  (intracellular)
   Genes: G5S_0073 or G5S_0076 or MetaCyc_GHCA_72_MONOMER

3. acyl-CoA:1-acyl-sn-glycerol-3-phosphate 2-O-acyltransferase (MNXR7806_i), EC 2.3.1.51
   a 1,2-diacylglycerol-3-phosphate + CoA <-> 1-acyl-sn-glycerol 3-phosphate + acyl-CoA  (intracellular)
   Genes: G5S_0111 or G5S_0491 or MetaCyc_GHCA_460_MONOMER

4. sn-Glycerol-3-phosphate:NADP+ 2-oxidoreductase (MNXR2439_i), EC 1.1.1.261, 1.1.1.94
   H(+) + NADPH + glycerone phosphate <-> NADP(+) + sn-glycerol 3-phosphate(2-)  (intracellular)
   Genes: G5S_0187 or MetaCyc_GHCA_175_MONOMER

5. CDP-diacylglycerol:sn-glycerol-3-phosphate 3-phosphatidyltransferase (MNXR1099_i), EC 2.7.8.5
   H(+) + CMP + 3-(3-sn-phosphatidyl)-sn-glycerol 1-phosphate <-> a CDP-diacylglycerol + sn-glycerol 3-phosphate(2-)  (intracellular)
   Genes: G5S_0090 or G5S_0434 or MetaCyc_GHCA_85_MONOMER or MetaCyc_GHCA_411_MONOMER

6. CTP:phosphatidate cytidyltransferase (MNXR5890_i), EC 2.7.7.41
   H(+) + diphosphate(3-) + a CDP-diacylglycerol <-> H(+) + a 1,2-diacylglycerol-3-phosphate + CTP(3-)  (intracellular)
   Genes: G5S_0493 or MetaCyc_GHCA_462_MONOMER

7. Phosphatidylcholine phosphatidohydrolase (MNXR25497_i), EC 3.1.4.4
   H(+) + a 1,2-diacylglycerol-3-phosphate + choline <-> a 1,2-diacyl-sn-glycero-3-phosphocholine + H2O  (intracellular)
   Genes: MetaCyc_GHCA_740_MONOMER or MetaCyc_GHCA_860_MONOMER or MetaCyc_GHCA_861_MONOMER or MetaCyc_GHCA_865_MONOMER or MetaCyc_GHCA_872_MONOMER

8. CDP-diacylglycerol:L-serine 3-phosphatidyltransferase (MNXR58187_i), EC 2.7.8.8
   H(+) + CMP + 3-sn-phosphatidyl-L-serine <-> a CDP-diacylglycerol + L-serine  (intracellular)

9. L-1-phosphatidylethanolamine:L-serine phosphatidyltransferase (MNXR57369_i), EC 2.7.8.29
   ethanolamine + 3-sn-phosphatidyl-L-serine <-> sn-glycero-3-phosphoethanolamine zwitterion + L-serine  (intracellular)
   Genes: G5S_0203

10. Phsophatidyl-L-serine carboxy-lyase (MNXR56304_i), EC 4.1.1.65
   H(+) + 3-sn-phosphatidyl-L-serine <-> CO(2) + sn-glycero-3-phosphoethanolamine zwitterion  (intracellular)
   Genes: G5S_0203 or MetaCyc_GHCA_191_MONOMER

11. Phosphatidylglycerophosphate phosphohydrolase (MNXR56093_i), EC 3.1.3.27
   H2O + 3-(3-sn-phosphatidyl)-sn-glycerol 1-phosphate <-> sn-glycerol 3-phosphate(2-) + phosphate  (intracellular)